One subsystem of Pseudomonas_fluorescens_PfO-1_SEED_model (yw595/SEED), a genome-scale metabolic model of Pseudomonas fluorescens: 3 reactions and 4 genes.

1. 2,5-dioxopentanoate:NADP+ 5-oxidoreductase, EC 1.2.1.26
   H2O + NADP + 2,5-Dioxopentanoate <=> NADPH + 2-Oxoglutarate + 2 H+  (cytosol)
   Genes: (peg.1503) or (peg.885)

2. L-Arabinono-1,4-lactone lactonohydrolase, EC 3.1.1.15
   H2O + L-Arabinono-1,4-lactone <=> H+ + L-Arabinonate  (cytosol)
   Genes: peg.2583

3. L-Arabinonate hydro-lyase, EC 4.2.1.25
   L-Arabinonate => H2O + 2-Dehydro-3-deoxy-L-pentonate  (cytosol)
   Genes: peg.4111

Genes: peg.1503, peg.885, peg.4111, peg.2583

Subsystem: L-Arabinose utilization